Squalene and cholesterol synthesis in Streptococcus pneumoniae MNZ11b
Subsystem of AGORA2 Streptococcus pneumoniae MNZ11b, a genome-scale metabolic model of Streptococcus pneumoniae MNZ11b, version 2.01. It holds 5 reactions and 5 genes.

reaction | equation | compartment | EC | gene rule | PMID
Hydroxymethylglutaryl CoA synthase | Coenzyme A + proton + Hydroxymethylglutaryl-CoA ⇌ Acetoacetyl-CoA + Acetyl-CoA + Water | cytosol | 2.3.3.10 | SP3UMMC_RS0106840 | -
Mevalonate Kinase (ATP) Cytosol | ATP + (R)-mevalonate → (R)-5-phosphonatomevalonate(3-) + ADP + proton | cytosol | - | SP3UMMC_RS0106210 | -
Phosphomevalonate Kinase, Cytosol | (R)-5-phosphonatomevalonate(3-) + ATP → (R)-5-Diphosphomevalonate + ADP | cytosol | - | SP3UMMC_RS0106200 | -
Diphosphomevalonate Decarboxylase, Cytosol | (R)-5-Diphosphomevalonate + ATP → ADP + Carbon dioxide + Isopentenyl diphosphate + hydrogenphosphate | cytosol | - | SP3UMMC_RS0106205 | -
Isopentenyl-Diphosphate D-Isomerase | Isopentenyl diphosphate ⇌ Dimethylallyl diphosphate | cytosol | 5.3.3.2 | SP3UMMC_RS0106195 | -

Genes: SP3UMMC_RS0106205, SP3UMMC_RS0106840, SP3UMMC_RS0106195, SP3UMMC_RS0106210, SP3UMMC_RS0106200